Pathway: Metabolic pathways - Agrobacterium vitis VAT03-9 (part 7 of 9)
KEGG pathway avv01100
Organism: Agrobacterium vitis VAT03-9 (Prokaryotes > Bacteria > Alphaproteobacteria > Agrobacterium)
Genes are placed on KEGG's reference pathway by orthology. The organism may not use every step.

Further reactions
- D-Fructose 6-phosphate <=> D-Fructose 1,6-bisphosphate. Diphosphate + D-Fructose 6-phosphate <=> Orthophosphate + D-Fructose 1,6-bisphosphate (R00764, EC 2.7.1.90). Catalysed by diphosphate-dependent phosphofructokinase: pfp (RvVAT039_03660).
- D-Ribulose 5-phosphate <=> D-Ribulose. ATP + D-Ribulose <=> ADP + D-Ribulose 5-phosphate (R01526, EC 2.7.1.47). Catalysed by D-ribulokinase: araB (RvVAT039_08790), RvVAT039_pl00060.
- D-Ribulose <=> Ribitol. Ribitol + NAD+ <=> D-Ribulose + NADH + H+ (R01895, EC 1.1.1.56). Catalysed by ribitol 2-dehydrogenase: RvVAT039_pl00070.
- GTP <=> GMP. GTP + H2O <=> GMP + Diphosphate (R00426, EC 3.6.1.9). Catalysed by nucleoside triphosphate diphosphatase: mazG.
- GTP <=> Guanosine 3'-diphosphate 5'-triphosphate. ATP + GTP <=> AMP + Guanosine 3'-diphosphate 5'-triphosphate (R00429, EC 2.7.6.5). Catalysed by GTP diphosphokinase / guanosine-3',5'-bis(diphosphate) 3'-diphosphatase: RvVAT039_26910.
- Guanosine 3'-diphosphate 5'-triphosphate <=> Guanosine 3',5'-bis(diphosphate). Guanosine 3'-diphosphate 5'-triphosphate + H2O <=> Guanosine 3',5'-bis(diphosphate) + Orthophosphate (R03409, EC 3.6.1.11, 3.6.1.40). Catalysed by exopolyphosphatase / guanosine-5'-triphosphate,3'-diphosphate pyrophosphatase: RvVAT039_22700, ppx (RvVAT039_27970).
- Guanosine 3',5'-bis(diphosphate) <=> GDP. Guanosine 3',5'-bis(diphosphate) + H2O <=> GDP + Diphosphate (R00336, EC 3.1.7.2). Catalysed by GTP diphosphokinase / guanosine-3',5'-bis(diphosphate) 3'-diphosphatase: RvVAT039_26910.
- GDP <=> GTP. GTP + Pyruvate <=> GDP + Phosphoenolpyruvate (R00430, EC 2.7.1.40). Catalysed by pyruvate kinase: RvVAT039_10070, RvVAT039_13060, pyk, RvVAT039_pl08860.
- GTP <=> 3',5'-Cyclic GMP. GTP <=> 3',5'-Cyclic GMP + Diphosphate (R00434, EC 4.6.1.1). Catalysed by adenylate cyclase: cyaA (RvVAT039_39550), RvVAT039_39560, RvVAT039_pl12510.
- Guanine <=> GMP. GMP + Diphosphate <=> Guanine + 5-Phospho-alpha-D-ribose 1-diphosphate (R01229, EC 2.4.2.22, 2.4.2.8). Catalysed by hypoxanthine phosphoribosyltransferase: hpt (RvVAT039_13680); xanthine phosphoribosyltransferase: gpt (RvVAT039_00930).
- Xanthine <=> Xanthosine 5'-phosphate. Xanthosine 5'-phosphate + Diphosphate <=> Xanthine + 5-Phospho-alpha-D-ribose 1-diphosphate (R02142, EC 2.4.2.22, 2.4.2.8). Catalysed by hypoxanthine phosphoribosyltransferase: hpt; xanthine phosphoribosyltransferase: gpt.
- Xanthosine 5'-phosphate <=> Xanthosine. Xanthosine 5'-phosphate + H2O <=> Xanthosine + Orthophosphate (R02719, EC 3.1.3.5). Catalysed by 5'/3'-nucleotidase: surE; 5'-nucleotidase / UDP-sugar diphosphatase: RvVAT039_10200.
- Xanthosine <=> Xanthine. Xanthosine + Orthophosphate <=> Xanthine + alpha-D-Ribose 1-phosphate (R02297, EC 2.4.2.1). Catalysed by purine-nucleoside phosphorylase: deoD.
- dGTP <=> dGMP. dGTP + H2O <=> dGMP + Diphosphate (R01855, EC 3.6.1.-). Catalysed by XTP/dITP diphosphohydrolase: RvVAT039_19770.
- dGTP <=> Deoxyguanosine. dGTP + H2O <=> Deoxyguanosine + Triphosphate (R01856, EC 3.1.5.1). Catalysed by dGTPase: RvVAT039_01510.
- Deoxyguanosine <=> dGMP. dGMP + H2O <=> Deoxyguanosine + Orthophosphate (R01968, EC 3.1.3.5, 3.1.3.89). Catalysed by 5'/3'-nucleotidase: surE; 5'-nucleotidase: RvVAT039_27030; 5'-nucleotidase / UDP-sugar diphosphatase: RvVAT039_10200.
- Deoxyguanosine <=> Guanine. Deoxyguanosine + Orthophosphate <=> Guanine + 2-Deoxy-D-ribose 1-phosphate (R01969, EC 2.4.2.1). Catalysed by purine-nucleoside phosphorylase: deoD.
- Dihydrofolate <=> Folate. Dihydrofolate + NAD+ <=> Folate + NADH + H+ (R02235, EC 1.5.1.3). Catalysed by dihydrofolate reductase: folA.
- Folate <=> Tetrahydrofolate. Tetrahydrofolate + 2 NAD+ <=> Folate + 2 NADH + 2 H+ (R00937, EC 1.5.1.3). Catalysed by dihydrofolate reductase: folA.
- Tetrahydrofolate <=> 10-Formyltetrahydrofolate. 10-Formyltetrahydrofolate + H2O <=> Formate + Tetrahydrofolate (R00944, EC 3.5.1.10). Catalysed by formyltetrahydrofolate deformylase: purU2 (RvVAT039_12300).
- Folinic acid <=> 5,10-Methenyltetrahydrofolate. ATP + Folinic acid + H+ <=> ADP + Orthophosphate + 5,10-Methenyltetrahydrofolate (R02301, EC 6.3.3.2). Catalysed by 5-formyltetrahydrofolate cyclo-ligase: RvVAT039_09790.
- Tetrahydrofolate <=> 10-Formyltetrahydrofolate. L-Methionyl-tRNA + 10-Formyltetrahydrofolate <=> Tetrahydrofolate + N-Formylmethionyl-tRNA (R03940, EC 2.1.2.9). Catalysed by methionyl-tRNA formyltransferase: RvVAT039_08810, fmt (RvVAT039_20930).
- Tetrahydrofolate <=> 5,10-Methenyltetrahydrofolate. 5'-Phosphoribosylglycinamide + 5,10-Methenyltetrahydrofolate + H2O <=> 5'-Phosphoribosyl-N-formylglycinamide + Tetrahydrofolate (R04326, EC 2.1.2.2). Catalysed by phosphoribosylglycinamide formyltransferase 1: purN.
- Folate <=> Tetrahydrofolate. Tetrahydrofolate + 2 NADP+ <=> Folate + 2 NADPH + 2 H+ (R00940, EC 1.5.1.3). Catalysed by dihydrofolate reductase: folA.
- Dihydrofolate <=> Folate. Dihydrofolate + NADP+ <=> Folate + NADPH + H+ (R02236, EC 1.5.1.3). Catalysed by dihydrofolate reductase: folA.
- L-Methionine <=> Methanethiol. O-Acetyl-L-homoserine + Methanethiol <=> L-Methionine + Acetate (R00651, EC 2.5.1.49). Catalysed by O-acetylhomoserine (thiol)-lyase: cysD_2 (RvVAT039_28640), RvVAT039_35800.
- Thiosulfate <=> Sulfite. Thiosulfate + Cyanide ion <=> Sulfite + Thiocyanate (R01931, EC 2.8.1.1). Catalysed by thiosulfate/3-mercaptopyruvate sulfurtransferase: RvVAT039_30010.
- AMP <=> Adenine. AMP + H2O <=> Adenine + D-Ribose 5-phosphate (R00182, EC 3.2.2.4). Catalysed by AMP nucleosidase: amn (RvVAT039_26710).
- Adenosine <=> Adenine. Adenosine + Orthophosphate <=> Adenine + alpha-D-Ribose 1-phosphate (R01561, EC 2.4.2.1). Catalysed by purine-nucleoside phosphorylase: deoD; purine-nucleoside/S-methyl-5'-thioadenosine phosphorylase / adenosine deaminase: RvVAT039_05650.
- AMP <=> Adenine. AMP + Diphosphate <=> Adenine + 5-Phospho-alpha-D-ribose 1-diphosphate (R00190, EC 2.4.2.7). Catalysed by adenine phosphoribosyltransferase: apt (RvVAT039_05890).
- ATP <=> AMP. ATP + H2O <=> AMP + Diphosphate (R00087, EC 3.6.1.9). Catalysed by nucleoside triphosphate diphosphatase: mazG.
- ATP <=> 3',5'-Cyclic AMP. ATP <=> 3',5'-Cyclic AMP + Diphosphate (R00089, EC 4.6.1.1). Catalysed by adenylate cyclase: cyaA, RvVAT039_39560, RvVAT039_pl12510.
- 3',5'-Cyclic AMP <=> AMP. 3',5'-Cyclic AMP + H2O <=> AMP (R00191, EC 3.1.4.53). Catalysed by 3',5'-cyclic-AMP phosphodiesterase: RvVAT039_37250.
- dATP <=> dADP. dATP + Pyruvate <=> dADP + Phosphoenolpyruvate (R01138, EC 2.7.1.40). Catalysed by pyruvate kinase: RvVAT039_10070, RvVAT039_13060, pyk, RvVAT039_pl08860.
- dADP <=> dAMP. ATP + dAMP <=> ADP + dADP (R01547, EC 2.7.4.3). Catalysed by adenylate kinase: adk.
- dAMP <=> Deoxyadenosine. dAMP + H2O <=> Deoxyadenosine + Orthophosphate (R02088, EC 3.1.3.5, 3.1.3.89). Catalysed by 5'/3'-nucleotidase: surE; 5'-nucleotidase: RvVAT039_27030; 5'-nucleotidase / UDP-sugar diphosphatase: RvVAT039_10200.
- Deoxyadenosine <=> Deoxyinosine. Deoxyadenosine + H2O <=> Deoxyinosine + Ammonia (R02556, EC 3.5.4.4). Catalysed by adenosine deaminase: RvVAT039_18450.
- Deoxyadenosine <=> Adenine. Deoxyadenosine + Orthophosphate <=> Adenine + 2-Deoxy-D-ribose 1-phosphate (R02557, EC 2.4.2.1). Catalysed by purine-nucleoside phosphorylase: deoD.
- Dimethyl sulfone <=> Methanesulfonic acid. Dimethyl sulfone + 2 Reduced FMN + 2 Oxygen <=> Methanesulfonic acid + Formaldehyde + 2 FMN + 2 H2O (R10203, EC 1.14.14.35). Catalysed by dimethylsulfone monooxygenase: RvVAT039_42450.
- Methanesulfonic acid <=> Sulfite. Methanesulfonic acid + Reduced FMN + Oxygen <=> FMN + Sulfite + H2O + Formaldehyde (R10206, EC 1.14.14.34, 1.14.14.5). Catalysed by alkanesulfonate monooxygenase: ssuD_1 (RvVAT039_35930), ssuD_2 (RvVAT039_38430), RvVAT039_pl03800.
- Cob(I)yrinate a,c diamide <=> Adenosyl cobyrinate a,c diamide. Cob(I)yrinate a,c diamide + ATP <=> Adenosyl cobyrinate a,c diamide + Triphosphate (R05220, EC 2.5.1.17). Catalysed by cob(I)alamin adenosyltransferase: RvVAT039_13570; cob(I)alamin adenosyltransferase: cobO.
- 1-(5'-Phosphoribosyl)-5-amino-4-imidazolecarboxamide <=> 5-Amino-4-imidazolecarboxyamide. 1-(5'-Phosphoribosyl)-5-amino-4-imidazolecarboxamide + Diphosphate <=> 5-Amino-4-imidazolecarboxyamide + 5-Phospho-alpha-D-ribose 1-diphosphate (R04378, EC 2.4.2.7). Catalysed by adenine phosphoribosyltransferase: apt.
- Hypoxanthine <=> Adenine. Adenine + H2O <=> Hypoxanthine + Ammonia (R01244, EC 3.5.4.2). Catalysed by adenine deaminase: ade1 (RvVAT039_06610), ade1 (RvVAT039_38030).
- Hypoxanthine <=> Deoxyinosine. Deoxyinosine + Orthophosphate <=> Hypoxanthine + 2-Deoxy-D-ribose 1-phosphate (R02748, EC 2.4.2.1). Catalysed by purine-nucleoside phosphorylase: deoD.
- IMP <=> Hypoxanthine. IMP + Diphosphate <=> Hypoxanthine + 5-Phospho-alpha-D-ribose 1-diphosphate (R01132, EC 2.4.2.8). Catalysed by hypoxanthine phosphoribosyltransferase: hpt.
- Dimethylallyl diphosphate <=> tRNA containing 6-isopentenyladenosine. Dimethylallyl diphosphate + tRNA adenine <=> Diphosphate + tRNA containing 6-isopentenyladenosine (R01122, EC 2.5.1.75). Catalysed by tRNA dimethylallyltransferase: miaA (RvVAT039_02880).
- alpha-D-Glucose <=> D-Fructose (R00878, EC 5.3.1.5). Catalysed by xylose isomerase: xylA (RvVAT039_11150), RvVAT039_pl05420.
- D-Fructose <=> D-Fructose 6-phosphate. ATP + D-Fructose <=> ADP + D-Fructose 6-phosphate (R00760, EC 2.7.1.4). Catalysed by fructokinase: scrK (RvVAT039_20840).
- D-Fructose 1-phosphate <=> Glycerone phosphate. D-Fructose 1-phosphate <=> Glycerone phosphate + D-Glyceraldehyde (R02568, EC 4.1.2.13). Catalysed by fructose-bisphosphate aldolase, class I: RvVAT039_09820.
- D-Mannose <=> D-Mannose 6-phosphate. Protein N(pi)-phospho-L-histidine + D-Mannose <=> Protein histidine + D-Mannose 6-phosphate (R02630, EC 2.7.1.191). Catalysed by mannose PTS system EIIA component: RvVAT039_17050.
- alpha-D-Glucose <=> beta-D-Glucose (R01602, EC 5.1.3.3). Catalysed by aldose 1-epimerase: galM.
- beta-D-Glucose <=> beta-D-Glucose 6-phosphate. ATP + beta-D-Glucose <=> ADP + beta-D-Glucose 6-phosphate (R01600, EC 2.7.1.2). Catalysed by glucokinase: glk.
- beta-D-Glucose <=> beta-D-Glucose 6-phosphate. Polyphosphate + beta-D-Glucose <=> Polyphosphate + beta-D-Glucose 6-phosphate (R02187, EC 2.7.1.63). Catalysed by polyphosphate glucokinase: RvVAT039_pl01530.
- alpha-D-Glucose <=> Dextrin. Dextrin + H2O <=> D-Glucose + Dextrin (R01791, EC 3.2.1.3). Catalysed by glucoamylase: cga (RvVAT039_pl01560).
- CTP <=> CMP. CTP + H2O <=> CMP + Diphosphate (R00515, EC 3.6.1.9). Catalysed by nucleoside triphosphate diphosphatase: mazG.
- CMP <=> Cytidine. CMP + H2O <=> Cytidine + Orthophosphate (R00511, EC 3.1.3.5). Catalysed by 5'/3'-nucleotidase: surE; 5'-nucleotidase / UDP-sugar diphosphatase: RvVAT039_10200.
- Cytidine <=> Uridine. Cytidine + H2O <=> Uridine + Ammonia (R01878, EC 3.5.4.5). Catalysed by cytidine deaminase: cdd (RvVAT039_18690).
- Uracil <=> Cytosine. Cytosine + H2O <=> Uracil + Ammonia (R00974, EC 3.5.4.1). Catalysed by cytosine/creatinine deaminase: RvVAT039_08580, RvVAT039_31740, RvVAT039_36750, RvVAT039_37900.
- Uracil <=> Pseudouridine 5'-phosphate. Uracil + D-Ribose 5-phosphate <=> Pseudouridine 5'-phosphate + H2O (R01055, EC 4.2.1.70). Catalysed by pseudouridylate synthase: psuG (RvVAT039_00570).
- CDP <=> CMP. ATP + CMP <=> ADP + CDP (R00512, EC 2.7.4.25). Catalysed by CMP/dCMP kinase: cmk (RvVAT039_18150).
- dCTP <=> dUTP. dCTP + H2O <=> dUTP + Ammonia (R02325, EC 3.5.4.13). Catalysed by dCTP deaminase: dcd (RvVAT039_20970).
- dUDP <=> dUMP. ATP + dUMP <=> ADP + dUDP (R02098, EC 2.7.4.9). Catalysed by dTMP kinase: tmk.
- L-Lysine <=> (3S)-3,6-Diaminohexanoate (R00461, EC 5.4.3.2). Catalysed by lysine 2,3-aminomutase: RvVAT039_12170.
- D-Lysine <=> 6-Amino-2-oxohexanoate. D-Lysine + 2-Oxo acid <=> 6-Amino-2-oxohexanoate + D-Amino acid (R02851, EC 2.6.1.21). Catalysed by D-alanine transaminase: dat.
- L-Serine <=> Dehydroalanine. L-Serine <=> Dehydroalanine + H2O (R00590, EC 4.3.1.17). Catalysed by L-serine dehydratase: RvVAT039_00990.
- L-Serine <=> 5,10-Methylenetetrahydromethanopterin. L-Serine + 5,6,7,8-Tetrahydromethanopterin <=> 5,10-Methylenetetrahydromethanopterin + Glycine + H2O (R09099, EC 2.1.2.1). Catalysed by glycine hydroxymethyltransferase: RvVAT039_07140, glyA1.
- D-Glycerate <=> 2-Hydroxy-3-oxopropanoate. D-Glycerate + NAD+ <=> 2-Hydroxy-3-oxopropanoate + NADH + H+ (R01745, EC 1.1.1.60). Catalysed by 2-hydroxy-3-oxopropionate reductase: RvVAT039_40520.
- D-Glycerate <=> 2-Hydroxy-3-oxopropanoate. D-Glycerate + NADP+ <=> 2-Hydroxy-3-oxopropanoate + NADPH + H+ (R01747, EC 1.1.1.60). Catalysed by 2-hydroxy-3-oxopropionate reductase: RvVAT039_40520.
- N-Acetyl-D-glucosamine <=> N-Acetyl-alpha-D-glucosamine 1-phosphate. N-Acetyl-D-glucosamine + ATP <=> N-Acetyl-alpha-D-glucosamine 1-phosphate + ADP (R08968, EC 2.7.1.162, 2.7.1.-). Catalysed by N-acetylmuramate 1-kinase: RvVAT039_17090.
- Chitobiose <=> N-Acetyl-D-glucosamine. Chitobiose + H2O <=> 2 N-Acetyl-D-glucosamine (R00022, EC 3.2.1.52). Catalysed by beta-N-acetylhexosaminidase: RvVAT039_01470; hexosaminidase: RvVAT039_43520.
- Uroporphyrinogen I <=> Coproporphyrinogen I. Uroporphyrinogen I <=> Coproporphyrinogen I + 4 CO2 (R04972, EC 4.1.1.37). Catalysed by uroporphyrinogen decarboxylase: hemE.
- Heme <=> Heme O. Heme + H2O + trans,trans-Farnesyl diphosphate <=> Heme O + Diphosphate (R07411, EC 2.5.1.141). Catalysed by heme o synthase: ctaB (RvVAT039_23930).
- Heme O <=> Heme A. Heme O + H2O + 2 Acceptor <=> Heme A + 2 Reduced acceptor (R07412, EC 1.17.99.9). Catalysed by heme a synthase: ctaA (RvVAT039_28500).
- Hydroxyproline <=> L-1-Pyrroline-3-hydroxy-5-carboxylate. Hydroxyproline + NAD+ <=> L-1-Pyrroline-3-hydroxy-5-carboxylate + NADH + H+ (R03291, EC 1.5.1.2). Catalysed by pyrroline-5-carboxylate reductase: proC.
- Hydroxyproline <=> L-1-Pyrroline-3-hydroxy-5-carboxylate. Hydroxyproline + NADP+ <=> L-1-Pyrroline-3-hydroxy-5-carboxylate + NADPH + H+ (R03293, EC 1.5.1.2). Catalysed by pyrroline-5-carboxylate reductase: proC.
- L-Proline <=> D-Proline (R01255, EC 5.1.1.4). Catalysed by proline racemase: prdF_1 (RvVAT039_pl07960), prdF_2 (RvVAT039_pl07990).
- alpha-D-Ribose 1-phosphate <=> D-Ribose 5-phosphate (R01057, EC 5.4.2.2, 5.4.2.7). Catalysed by phosphoglucomutase: RvVAT039_10600; phosphopentomutase: deoB (RvVAT039_18440).
- UMP <=> UTP. UTP + H2O <=> UMP + Diphosphate (R00662, EC 3.6.1.9). Catalysed by nucleoside triphosphate diphosphatase: mazG.
- UMP <=> Uridine. UMP + H2O <=> Uridine + Orthophosphate (R00963, EC 3.1.3.5). Catalysed by 5'/3'-nucleotidase: surE; 5'-nucleotidase / UDP-sugar diphosphatase: RvVAT039_10200.
- UMP <=> Uracil. UMP + Diphosphate <=> Uracil + 5-Phospho-alpha-D-ribose 1-diphosphate (R00966, EC 2.4.2.9). Catalysed by uracil phosphoribosyltransferase: upp (RvVAT039_18460).
- Riboflavin <=> FMN. FMN + H2O <=> Riboflavin + Orthophosphate (R00548, EC 3.1.3.2). Catalysed by 4-phytase / acid phosphatase: RvVAT039_21250.
- Thiamin diphosphate <=> Thiamin monophosphate. Thiamin diphosphate + H2O <=> Thiamin monophosphate + Orthophosphate (R00615, EC 3.6.1.-). Catalysed by ribosome biogenesis GTPase / thiamine phosphate phosphatase: rsgA.
- Thiamin diphosphate <=> Thiamin triphosphate. Thiamin diphosphate + ADP <=> Thiamin triphosphate + AMP (R11319, EC 2.7.4.3). Catalysed by adenylate kinase: adk.
- 1-Phosphatidyl-D-myo-inositol <=> Inositol 1-phosphate. 1-Phosphatidyl-D-myo-inositol + H2O <=> Inositol 1-phosphate + 1,2-Diacyl-sn-glycerol (R03332, EC 3.1.4.3). Catalysed by phospholipase C: RvVAT039_10930.
- Inositol 1-phosphate <=> myo-Inositol. Inositol 1-phosphate + H2O <=> myo-Inositol + Orthophosphate (R01185, EC 3.1.3.25). Catalysed by myo-inositol-1(or 4)-monophosphatase: accG, suhB, RvVAT039_22810.
- myo-Inositol <=> 2,4,6/3,5-Pentahydroxycyclohexanone. myo-Inositol + NAD+ <=> 2,4,6/3,5-Pentahydroxycyclohexanone + NADH + H+ (R01183, EC 1.1.1.18). Catalysed by myo-inositol 2-dehydrogenase / D-chiro-inositol 1-dehydrogenase: idhA (RvVAT039_17240).
- 2,4,6/3,5-Pentahydroxycyclohexanone <=> 3D-3,5/4-Trihydroxycyclohexane-1,2-dione. 2,4,6/3,5-Pentahydroxycyclohexanone <=> 3D-3,5/4-Trihydroxycyclohexane-1,2-dione + H2O (R02782, EC 4.2.1.44). Catalysed by inosose dehydratase: iolE (RvVAT039_17280), RvVAT039_pl00750.
- 3D-3,5/4-Trihydroxycyclohexane-1,2-dione <=> 5-Deoxy-D-glucuronate. 3D-3,5/4-Trihydroxycyclohexane-1,2-dione + H2O <=> 5-Deoxy-D-glucuronate (R08603, EC 3.7.1.22). Catalysed by 3D-(3,5/4)-trihydroxycyclohexane-1,2-dione acylhydrolase (decyclizing): iolD (RvVAT039_17270).
- 5-Deoxy-D-glucuronate <=> 2-Deoxy-5-keto-D-gluconic acid (R08503, EC 5.3.1.30). Catalysed by 5-deoxy-glucuronate isomerase: iolB (RvVAT039_17300).
- Menaquinone <=> Menaquinol. Menaquinone + H+ + NADH <=> Menaquinol + NAD+ (R02964, EC 1.6.5.2). Catalysed by NAD(P)H dehydrogenase (quinone): RvVAT039_02740.
- 4-Hydroxybenzoate <=> 3,4-Dihydroxybenzoate. 4-Hydroxybenzoate + Oxygen + NADPH + H+ <=> 3,4-Dihydroxybenzoate + NADP+ + H2O (R01298, EC 1.14.13.2). Catalysed by p-hydroxybenzoate 3-monooxygenase: pobA (RvVAT039_42990).
- 2-Polyprenyl-6-methoxyphenol <=> 2-Polyprenyl-6-methoxy-1,4-benzoquinone. 2-Polyprenyl-6-methoxyphenol + Oxygen <=> 2-Polyprenyl-6-methoxy-1,4-benzoquinone + H2O (R08773, EC 1.14.13.-). Catalysed by 2-octaprenyl-6-methoxyphenol hydroxylase: RvVAT039_15390.
- 2-Polyprenyl-6-methoxy-1,4-benzoquinone <=> 2-Polyprenyl-3-methyl-6-methoxy-1,4-benzoquinone. 2-Polyprenyl-6-methoxy-1,4-benzoquinone + S-Adenosyl-L-methionine <=> 2-Polyprenyl-3-methyl-6-methoxy-1,4-benzoquinone + S-Adenosyl-L-homocysteine (R08774). Catalysed by demethylmenaquinone methyltransferase / 2-methoxy-6-polyprenyl-1,4-benzoquinol methylase: ubiE.
- Links Ubiquinol and Ubiquinone. 2 Ubiquinol + Oxygen + 4 H+ <=> 2 Ubiquinone + 2 H2O + 4 H+ (R11325, EC 7.1.1.7). Catalysed by cytochrome bd ubiquinol oxidase subunit I: RvVAT039_09400; cytochrome bd ubiquinol oxidase subunit II: RvVAT039_09390.
- Links Ubiquinol and Ubiquinone. 2 Ubiquinol + Oxygen + 8 H+ <=> 2 Ubiquinone + 2 H2O + 8 H+ (R11335, EC 7.1.1.3). Catalysed by cytochrome o ubiquinol oxidase subunit II: cyoA (RvVAT039_43240); cytochrome o ubiquinol oxidase subunit I: cyoB (RvVAT039_43230).
- Carboxynorspermidine <=> Norspermidine. Carboxynorspermidine <=> Norspermidine + CO2 (R09082, EC 4.1.1.96). Catalysed by carboxynorspermidine decarboxylase: nspC (RvVAT039_41560).
- meso-2,6-Diaminoheptanedioate <=> UDP-N-acetylmuramoyl-L-alanyl-gamma-D-glutamyl-meso-2,6-diaminopimelate. ATP + UDP-N-acetylmuramoyl-L-alanyl-D-glutamate + meso-2,6-Diaminoheptanedioate <=> ADP + Orthophosphate + UDP-N-acetylmuramoyl-L-alanyl-gamma-D-glutamyl-meso-2,6-diaminopimelate (R02788, EC 6.3.2.13). Catalysed by UDP-N-acetylmuramoyl-L-alanyl-D-glutamate--2,6-diaminopimelate ligase: murE (RvVAT039_03570).
- UDP-N-acetylmuramoyl-L-alanyl-gamma-D-glutamyl-meso-2,6-diaminopimelate <=> UDP-N-acetylmuramoyl-L-alanyl-D-glutamyl-6-carboxy-L-lysyl-D-alanyl-D-alanine. ATP + UDP-N-acetylmuramoyl-L-alanyl-gamma-D-glutamyl-meso-2,6-diaminopimelate + D-Alanyl-D-alanine <=> ADP + Orthophosphate + UDP-N-acetylmuramoyl-L-alanyl-D-glutamyl-6-carboxy-L-lysyl-D-alanyl-D-alanine (R04617, EC 6.3.2.10). Catalysed by UDP-N-acetylmuramoyl-tripeptide--D-alanyl-D-alanine ligase: murF (RvVAT039_03560).
- UDP-N-acetylmuramoyl-L-alanyl-D-glutamyl-6-carboxy-L-lysyl-D-alanyl-D-alanine <=> Undecaprenyl-diphospho-N-acetylmuramoyl-L-alanyl-D-glutamyl-meso-2,6-diaminopimeloyl-D-alanyl-D-alanine. UDP-N-acetylmuramoyl-L-alanyl-D-glutamyl-6-carboxy-L-lysyl-D-alanyl-D-alanine + di-trans,poly-cis-Undecaprenyl phosphate <=> UMP + Undecaprenyl-diphospho-N-acetylmuramoyl-L-alanyl-D-glutamyl-meso-2,6-diaminopimeloyl-D-alanyl-D-alanine (R05630, EC 2.7.8.13). Catalysed by phospho-N-acetylmuramoyl-pentapeptide-transferase: mraY (RvVAT039_03550).
- Undecaprenyl-diphospho-N-acetylmuramoyl-L-alanyl-D-glutamyl-meso-2,6-diaminopimeloyl-D-alanyl-D-alanine <=> Undecaprenyl-diphospho-N-acetylmuramoyl-(N-acetylglucosamine)-L-alanyl-D-glutamyl-meso-2,6-diaminopimeloyl-D-alanyl-D-alanine. Undecaprenyl-diphospho-N-acetylmuramoyl-L-alanyl-D-glutamyl-meso-2,6-diaminopimeloyl-D-alanyl-D-alanine + UDP-N-acetyl-alpha-D-glucosamine <=> Undecaprenyl-diphospho-N-acetylmuramoyl-(N-acetylglucosamine)-L-alanyl-D-glutamyl-meso-2,6-diaminopimeloyl-D-alanyl-D-alanine + UDP (R05032, EC 2.4.1.227). Catalysed by UDP-N-acetylglucosamine--N-acetylmuramyl-(pentapeptide) pyrophosphoryl-undecaprenol N-acetylglucosamine transferase: murG (RvVAT039_03520).
- UDP-glucose <=> D-Glucose 1-phosphate. UDP-glucose + H2O <=> UMP + D-Glucose 1-phosphate (R00287, EC 3.6.1.9). Catalysed by nucleoside triphosphate diphosphatase: mazG.
- Sucrose <=> D-Glucose + D-Fructose. Sucrose + H2O <=> D-Fructose + D-Glucose (R00801, EC 3.2.1.20). Catalysed by alpha-glucosidase: aglA2 (RvVAT039_06640), aglA (RvVAT039_22140).
- UDP-glucose <=> alpha,alpha'-Trehalose 6-phosphate. UDP-glucose + alpha-D-Glucose 6-phosphate <=> UDP + alpha,alpha'-Trehalose 6-phosphate (R02737, EC 2.4.1.15). Catalysed by trehalose 6-phosphate synthase: otsA (RvVAT039_19540).
- alpha,alpha'-Trehalose 6-phosphate <=> alpha,alpha-Trehalose. alpha,alpha'-Trehalose 6-phosphate + H2O <=> alpha,alpha-Trehalose + Orthophosphate (R02778, EC 3.1.3.12). Catalysed by trehalose 6-phosphate phosphatase: RvVAT039_19550.
- UDP-glucose <=> Cellulose. UDP-glucose + Cellulose <=> UDP + Cellulose (R02889, EC 2.4.1.12). Catalysed by cellulose synthase (UDP-forming): celA (RvVAT039_38950).
- Cellobiose <=> D-Glucose. Cellobiose + H2O <=> 2 D-Glucose (R00306, EC 3.2.1.21). Catalysed by beta-glucosidase: RvVAT039_17520, RvVAT039_43580; beta-glucosidase: bgl, RvVAT039_35150.
- Cellulose <=> Cellodextrin. Cellulose + H2O <=> Cellulose + Cellodextrin (R11307, EC 3.2.1.4). Catalysed by endoglucanase: egl (RvVAT039_12290).
- Cellodextrin <=> Cellobiose. Cellodextrin + (n-2) H2O <=> (n-2) D-Glucose + Cellobiose (R02887, EC 3.2.1.21). Catalysed by beta-glucosidase: RvVAT039_17520, RvVAT039_43580; beta-glucosidase: bgl, RvVAT039_35150.
- Cellodextrin <=> Cellobiose (R11308, EC 3.2.1.4). Catalysed by endoglucanase: egl.
- beta-D-Glucoside <=> D-Glucose. beta-D-Glucoside + H2O <=> D-Glucose + ROH (R03527, EC 3.2.1.21). Catalysed by beta-glucosidase: RvVAT039_17520, RvVAT039_43580; beta-glucosidase: bgl, RvVAT039_35150.
- D-Glucuronolactone <=> D-Glucarate. D-Glucuronolactone + NAD+ + 2 H2O <=> D-Glucarate + NADH + H+ (R02957, EC 1.2.1.3). Catalysed by aldehyde dehydrogenase (NAD+): RvVAT039_08640, RvVAT039_40130, RvVAT039_pl07130, RvVAT039_pl10670.
- 5-Dehydro-4-deoxy-D-glucarate <=> 2,5-Dioxopentanoate. 5-Dehydro-4-deoxy-D-glucarate <=> 2,5-Dioxopentanoate + H2O + CO2 (R02279, EC 4.2.1.41). Catalysed by 5-dehydro-4-deoxyglucarate dehydratase: RvVAT039_40390.
- L-Arabinonate <=> 2-Dehydro-3-deoxy-L-arabinonate. L-Arabinonate <=> 2-Dehydro-3-deoxy-L-arabinonate + H2O (R02522, EC 4.2.1.25). Catalysed by L-arabonate dehydrase: ilvD5 (RvVAT039_11780).
- O-Succinyl-L-homoserine <=> L-Homocysteine. O-Succinyl-L-homoserine + Hydrogen sulfide <=> L-Homocysteine + Succinate (R01288, EC 2.5.1.-). Catalysed by O-succinylhomoserine sulfhydrylase: metZ (RvVAT039_20960).
- Indole-3-acetaldehyde <=> Indole-3-acetate. Indole-3-acetaldehyde + NAD+ + H2O <=> Indole-3-acetate + NADH + H+ (R02678, EC 1.2.1.3). Catalysed by aldehyde dehydrogenase (NAD+): RvVAT039_08640, RvVAT039_40130, RvVAT039_pl07130, RvVAT039_pl10670.
- L-Tryptophan <=> (Indol-3-yl)acetamide. L-Tryptophan + Oxygen <=> (Indol-3-yl)acetamide + CO2 + H2O (R00679, EC 1.13.12.3). Catalysed by tryptophan 2-monooxygenase: RvVAT039_pl09860.
- (Indol-3-yl)acetamide <=> Indole-3-acetate. (Indol-3-yl)acetamide + H2O <=> Indole-3-acetate + Ammonia (R03096, EC 3.5.1.4). Catalysed by amidase: RvVAT039_36710.
- 3-Indoleacetonitrile <=> Indole-3-acetate. 3-Indoleacetonitrile + 2 H2O <=> Indole-3-acetate + Ammonia (R03093, EC 3.5.5.1). Catalysed by nitrilase: RvVAT039_pl01590.
- 3-Oxoadipyl-CoA <=> 3-Oxoadipate. Succinyl-CoA + 3-Oxoadipate <=> Succinate + 3-Oxoadipyl-CoA (R02990, EC 2.8.3.6). Catalysed by 3-oxoadipate CoA-transferase, alpha subunit: pcaI (RvVAT039_42960); 3-oxoadipate CoA-transferase, beta subunit: pcaJ (RvVAT039_42950).
- 3-Oxoadipate <=> 2-Maleylacetate. 3-Oxoadipate + NAD+ <=> 2-Maleylacetate + NADH + H+ (R02988, EC 1.3.1.32). Catalysed by maleylacetate reductase: macA.
- 3-Oxoadipate <=> 2-Maleylacetate. 3-Oxoadipate + NADP+ <=> 2-Maleylacetate + NADPH + H+ (R02989, EC 1.3.1.32). Catalysed by maleylacetate reductase: macA.
- 3,4-Dihydroxyphenylacetaldehyde <=> 3,4-Dihydroxyphenylacetate. 3,4-Dihydroxyphenylacetaldehyde + NAD+ + H2O <=> 3,4-Dihydroxyphenylacetate + NADH + H+ (R03300, EC 1.2.1.39). Catalysed by phenylacetaldehyde dehydrogenase: RvVAT039_38120.
- 3-Hydroxyanthranilate <=> Cinnavalininate. 2 3-Hydroxyanthranilate + 4 Oxygen <=> Cinnavalininate + 2 Superoxide + 2 Hydrogen peroxide + 2 H+ (R02670, EC 1.11.1.21, 1.11.1.6). Catalysed by catalase: catE (RvVAT039_37190); catalase-peroxidase: katG.
- Nicotinate D-ribonucleotide <=> Nicotinate. Nicotinate D-ribonucleotide + Diphosphate + ADP + Orthophosphate <=> Nicotinate + 5-Phospho-alpha-D-ribose 1-diphosphate + ATP + H2O + H+ (R01724, EC 6.3.4.21). Catalysed by nicotinate phosphoribosyltransferase: pncB (RvVAT039_18600).
- Nicotinate <=> Nicotinamide. Nicotinamide + H2O <=> Nicotinate + Ammonia (R01268, EC 3.5.1.19). Catalysed by nicotinamidase/pyrazinamidase: pncA (RvVAT039_03130).
- Nicotinate D-ribonucleotide <=> Deamino-NAD+. Deamino-NAD+ + H2O <=> AMP + Nicotinate D-ribonucleotide (R03004, EC 3.6.1.22, 3.6.1.9). Catalysed by NAD+ diphosphatase: RvVAT039_17530; nucleoside triphosphate diphosphatase: mazG.
- Nicotinate D-ribonucleotide <=> Nicotinate D-ribonucleoside. Nicotinate D-ribonucleotide + H2O <=> Nicotinate D-ribonucleoside + Orthophosphate (R03346, EC 3.1.3.5). Catalysed by 5'/3'-nucleotidase: surE; 5'-nucleotidase / UDP-sugar diphosphatase: RvVAT039_10200.
- Nicotinate D-ribonucleoside <=> Nicotinate. Nicotinate D-ribonucleoside + Orthophosphate <=> Nicotinate + alpha-D-Ribose 1-phosphate + H+ (R02295, EC 2.4.2.1). Catalysed by purine-nucleoside phosphorylase: deoD.
- NAD+ <=> NADP+. ATP + NAD+ <=> ADP + NADP+ (R00104, EC 2.7.1.23). Catalysed by NAD+ kinase: nadK (RvVAT039_29510).
- NAD+ <=> NADP+. NADPH + NAD+ <=> NADP+ + NADH (R00112, EC 1.6.1.1). Catalysed by NAD(P) transhydrogenase: sthA (RvVAT039_34210).
- NAD+ <=> NADP+. NADPH + NAD+ + H+ <=> NADP+ + NADH + H+ (R13176, EC 7.1.1.1). Catalysed by proton-translocating NAD(P)+ transhydrogenase subunit alpha: pntA (RvVAT039_11720); proton-translocating NAD(P)+ transhydrogenase subunit beta: pntB (RvVAT039_11710).
- dGDP <=> dGTP. dGTP + Pyruvate <=> dGDP + Phosphoenolpyruvate (R01858, EC 2.7.1.40). Catalysed by pyruvate kinase: RvVAT039_10070, RvVAT039_13060, pyk, RvVAT039_pl08860.
- dGDP <=> dGMP. ATP + dGMP <=> ADP + dGDP (R02090, EC 2.7.4.8). Catalysed by guanylate kinase: gmk.
- dCDP <=> dCMP. ATP + dCMP <=> ADP + dCDP (R01665, EC 2.7.4.25). Catalysed by CMP/dCMP kinase: cmk.
- L-Alanine <=> D-Alanine (R00401, EC 5.1.1.1). Catalysed by alanine racemase: alr (RvVAT039_27400), dadB (RvVAT039_42600), alr (RvVAT039_pl10980).
- 2,3-Dihydroxytoluene <=> 2-Hydroxy-6-keto-2,4-heptadienoate. 2,3-Dihydroxytoluene + Oxygen <=> 2-Hydroxy-6-keto-2,4-heptadienoate (R04089, EC 1.13.11.2). Catalysed by catechol 2,3-dioxygenase: RvVAT039_25520.
- Formate <=> CO2. Formate + NAD+ <=> H+ + CO2 + NADH (R00519, EC 1.17.1.9). Catalysed by formate dehydrogenase major subunit: fdhF (RvVAT039_14270); formate dehydrogenase iron-sulfur subunit: nuoF_1 (RvVAT039_14280); formate dehydrogenase subunit delta: RvVAT039_14250; formate dehydrogenase subunit gamma: nuoE (RvVAT039_14290).
- 4-Guanidinobutanamide <=> 4-Guanidinobutanoate. 4-Guanidinobutanamide + H2O <=> 4-Guanidinobutanoate + Ammonia (R03180, EC 3.5.1.4). Catalysed by amidase: RvVAT039_36710.
- L-Arginine <=> Nopaline. Nopaline + NADP+ + H2O <=> L-Arginine + 2-Oxoglutarate + NADPH + H+ (R00563, EC 1.5.1.19). Catalysed by D-nopaline dehydrogenase: RvVAT039_pl10620.
- D-Arginine <=> 5-Guanidino-2-oxopentanoate. D-Arginine + 2-Oxo acid <=> 5-Guanidino-2-oxopentanoate + D-Amino acid (R02924, EC 2.6.1.21). Catalysed by D-alanine transaminase: dat.
- L-Arginine <=> Octopine. Octopine + H2O + Acceptor <=> L-Arginine + Pyruvate + Reduced acceptor (R12707). Catalysed by octopine oxidase subunit B: RvVAT039_pl09580.
- Indole <=> L-Tryptophan. L-Serine + Indole <=> L-Tryptophan + H2O (R00674, EC 4.2.1.20). Catalysed by tryptophan synthase alpha chain: trpA; tryptophan synthase beta chain: trpB.
- 3-Dehydroshikimate <=> Shikimate. Shikimate + PQQ <=> 3-Dehydroshikimate + PQQH2 (R02415, EC 1.1.5.8). Catalysed by quinate dehydrogenase (quinone): RvVAT039_36500.
- 3-Dehydroshikimate <=> Shikimate. Shikimate + NAD+ <=> 3-Dehydroshikimate + NADH + H+ (R06847, EC 1.1.1.24). Catalysed by quinate/shikimate dehydrogenase (NAD+): aroE (RvVAT039_38280).
- Pyridoxal phosphate <=> Pyridoxamine phosphate. Pyridoxamine phosphate + H2O + Oxygen <=> Pyridoxal phosphate + Ammonia + Hydrogen peroxide (R00277, EC 1.4.3.5). Catalysed by pyridoxamine 5'-phosphate oxidase: pdxH.
- Pyridoxamine phosphate <=> Pyridoxamine. ATP + Pyridoxamine <=> ADP + Pyridoxamine phosphate (R02493, EC 2.7.1.35). Catalysed by pyridoxine kinase: pdxK.
- D-Gluconic acid <=> D-Glucono-1,5-lactone. D-Glucono-1,5-lactone + H2O <=> D-Gluconic acid (R01519, EC 3.1.1.17). Catalysed by gluconolactonase: gnl.
